One subsystem of I3M07 (sirno/misosoup), a genome-scale metabolic model of an organism or community that the file does not name: 47 reactions and 58 genes.
The model file names no subsystems; reactions are grouped by the subsystem or pathway that their identifiers have in BiGG, VMH, KEGG or MetaCyc, so a group may be only a fragment of its pathway.

1. Arsenate reductase, EC 1.20.4.1
   Arsenate + 2 Reduced glutathione → Arsenite + Oxidized glutathione + H2O  (cytosol)
   Genes: SEED_fig_6666666_304750_peg_2466 or SEED_fig_6666666_304750_peg_3735

2. Calcium / sodium antiporter (1:1)
   Calcium [cytosol] + Sodium [periplasm] ⇌ Sodium [cytosol] + Calcium [periplasm]
   Genes: SEED_fig_6666666_304750_peg_27

3. Chloride transport out via proton antiport (2:1) (periplasm)
   H+ [cytosol] + 2 Chloride [periplasm] → 2 Chloride [cytosol] + H+ [periplasm]
   Genes: SEED_fig_6666666_304750_peg_3047

4. Cuprous Oxidase (Cu+1), EC 1.16.3
   4 Cu+ + 4 H+ + O2 → 4 Cu2+ + 2 H2O  (periplasm)
   Genes: SEED_fig_6666666_304750_peg_2060

5. Copper (Cu+2) ABC transporter (periplasm), EC 3.6.3.4
   ATP [cytosol] + Cu2+ [cytosol] + H2O [cytosol] → ADP [cytosol] + H+ [cytosol] + Phosphate [cytosol] + Cu2+ [periplasm]
   Genes: SEED_fig_6666666_304750_peg_1158

6. Cyanide sulfurtransferase (periplasmic), EC 2.8.1.1
   Hydrogen cyanide + Thiosulfate → H+ + Sulfite + Thiocyanate  (periplasm)
   Genes: SEED_fig_6666666_304750_peg_4183

7. Iron transport from ferric-dicitrate via ABC system (periplasm)
   ATP [cytosol] + H2O [cytosol] + Fe(III)dicitrate [periplasm] → ADP [cytosol] + 2 Citrate [cytosol] + Fe3+ [cytosol] + H+ [cytosol] + Phosphate [cytosol]
   Genes: (SEED_fig_6666666_304750_peg_1454 and SEED_fig_6666666_304750_peg_1456) or (SEED_fig_6666666_304750_peg_3186 and SEED_fig_6666666_304750_peg_3187 and SEED_fig_6666666_304750_peg_3189) or (SEED_fig_6666666_304750_peg_3187 and SEED_fig_6666666_304750_peg_3189 and SEED_fig_6666666_304750_peg_850)

8. Fe-enterobactin transport via ABC system (periplasm), EC 3.6.3.34
   ATP [cytosol] + H2O [cytosol] + Fe-enterobactin [periplasm] → ADP [cytosol] + Fe-enterobactin [cytosol] + H+ [cytosol] + Phosphate [cytosol]
   Genes: SEED_fig_6666666_304750_peg_803

9. Fe-enterobactin reduction (Fe(III)-unloading)
   2 Fe-enterobactin + Reduced riboflavin → 2 Enterochelin + 2 Fe2+ + 2 H+ + Riboflavin  (cytosol)

10. Iron (Fe+2) transport out via proton antiport (periplasm)
   Fe2+ [cytosol] + H+ [periplasm] → H+ [cytosol] + Fe2+ [periplasm]
   Genes: SEED_fig_6666666_304750_peg_1966

11. Iron (II) transport via ABC system (periplasm)
   ATP [cytosol] + H2O [cytosol] + Fe2+ [periplasm] → ADP [cytosol] + Fe2+ [cytosol] + H+ [cytosol] + Phosphate [cytosol]
   Genes: SEED_fig_6666666_304750_peg_1871 or SEED_fig_6666666_304750_peg_247

12. Ferroxidase, EC 1.16.3.1
   4 Fe2+ + 4 H+ + O2 → 4 Fe3+ + 2 H2O  (periplasm)
   Genes: SEED_fig_6666666_304750_peg_2060

13. Iron (III) transport via ABC system (periplasm to cytoplasm), EC 3.6.3.30
   ATP [cytosol] + H2O [cytosol] + Fe3+ [periplasm] → ADP [cytosol] + Fe3+ [cytosol] + H+ [cytosol] + Phosphate [cytosol]
   Genes: (SEED_fig_6666666_304750_peg_3518 and SEED_fig_6666666_304750_peg_483) or (SEED_fig_6666666_304750_peg_3517 and SEED_fig_6666666_304750_peg_3518 and SEED_fig_6666666_304750_peg_483)

14. Enterochelin transport (secretion periplasm)
   Enterochelin [periplasm] + H+ [periplasm] → H+ [cytosol] + Enterochelin [extracellular space]
   Genes: SEED_fig_6666666_304750_peg_3753 or SEED_fig_6666666_304750_peg_948

15. Mercury (Hg+2) ABC transporter (periplasm)
   ATP [cytosol] + H2O [cytosol] + Hg2+ [cytosol] → ADP [cytosol] + H+ [cytosol] + Phosphate [cytosol] + Hg2+ [periplasm]
   Genes: SEED_fig_6666666_304750_peg_1158

16. Mercury (Hg+2) transport out via proton antiport (periplasm)
   Hg2+ [cytosol] + H+ [periplasm] → H+ [cytosol] + Hg2+ [periplasm]
   Genes: SEED_fig_6666666_304750_peg_1966

17. Magnesium (Mg+2) ABC transporter (ubtake, periplasm), EC 3.6.3.2
   ATP [cytosol] + H2O [cytosol] + Magnesium [periplasm] → ADP [cytosol] + H+ [cytosol] + Magnesium [cytosol] + Phosphate [cytosol]
   Genes: SEED_fig_6666666_304750_peg_1610

18. Molybdate transport via ABC system (periplasm), EC 3.6.3.29
   ATP [cytosol] + H2O [cytosol] + Molybdate [periplasm] → ADP [cytosol] + H+ [cytosol] + Molybdate [cytosol] + Phosphate [cytosol]
   Genes: SEED_fig_6666666_304750_peg_2591 or (SEED_fig_6666666_304750_peg_2926 and SEED_fig_6666666_304750_peg_2927 and SEED_fig_6666666_304750_peg_2928)

19. Nitrious oxide transport (diffusion)
   Nitrous oxide [periplasm] ⇌ Nitrous oxide [cytosol]
   Genes: none (spontaneous)

20. Sodium proton antiporter (H:NA is 1.5) (periplasm)
   2 Sodium [cytosol] + 3 H+ [periplasm] → 3 H+ [cytosol] + 2 Sodium [periplasm]
   Genes: SEED_fig_6666666_304750_peg_3992

21. Sodium proton antiporter (H:NA is 2) (periplasm)
   Sodium [cytosol] + 2 H+ [periplasm] → 2 H+ [cytosol] + Sodium [periplasm]
   Genes: SEED_fig_6666666_304750_peg_1331

22. Sodium transport out via proton antiport (cytoplasm to periplasm)
   Sodium [cytosol] + H+ [periplasm] → H+ [cytosol] + Sodium [periplasm]
   Genes: SEED_fig_6666666_304750_peg_1850 or SEED_fig_6666666_304750_peg_4047 or SEED_fig_6666666_304750_peg_845

23. Ammonia reversible transport (periplasm)
   Ammonium [periplasm] ⇌ Ammonium [cytosol]
   Genes: none (spontaneous)

24. NO transport (diffusion)
   Nitric oxide [periplasm] ⇌ Nitric oxide [cytosol]
   Genes: none (spontaneous)

25. O2 transport via diffusion (periplasm)
   O2 [periplasm] ⇌ O2 [cytosol]
   Genes: none (spontaneous)

26. Phosphate transport via ABC system (uptake, periplasm), EC 3.6.3.27
   ATP [cytosol] + H2O [cytosol] + Phosphate [periplasm] → ADP [cytosol] + H+ [cytosol] + 2 Phosphate [cytosol]
   Genes: SEED_fig_6666666_304750_peg_3237 and SEED_fig_6666666_304750_peg_3240 and SEED_fig_6666666_304750_peg_3241 and SEED_fig_6666666_304750_peg_3242

27. Salmochelin S4 Fe III transport via ABC system periplasm
   ATP [cytosol] + H2O [cytosol] + Salmochelin-S4-Fe-III [periplasm] → ADP [cytosol] + H+ [cytosol] + Phosphate [cytosol] + Salmochelin-S4-Fe-III [cytosol]
   Genes: SEED_fig_6666666_304750_peg_803 or (SEED_fig_6666666_304750_peg_2229 and SEED_fig_6666666_304750_peg_2231 and SEED_fig_6666666_304750_peg_2233)

28. Salmochelin S4 Fe III reduction Fe III unloading
   Reduced riboflavin + 2 Salmochelin-S4-Fe-III → 2 Fe2+ + 2 H+ + Riboflavin + 2 Salmochelin-S4  (cytosol)

29. Salmochelin S4 transport secretion periplasm
   H+ [periplasm] + Salmochelin-S4 [periplasm] → H+ [cytosol] + Salmochelin-S4 [extracellular space]

30. Sulfate transport via ABC system (periplasm), EC 3.6.3.25
   ATP [cytosol] + H2O [cytosol] + Sulfate [periplasm] → ADP [cytosol] + H+ [cytosol] + Phosphate [cytosol] + Sulfate [cytosol]
   Genes: SEED_fig_6666666_304750_peg_2591 or SEED_fig_6666666_304750_peg_483 or (SEED_fig_6666666_304750_peg_3051 and SEED_fig_6666666_304750_peg_483) or (SEED_fig_6666666_304750_peg_2926 and SEED_fig_6666666_304750_peg_2927 and SEED_fig_6666666_304750_peg_2928)

31. Thiosulfate transport via ABC system (periplasm), EC 3.6.3.25
   ATP [cytosol] + H2O [cytosol] + Thiosulfate [periplasm] → ADP [cytosol] + H+ [cytosol] + Phosphate [cytosol] + Thiosulfate [cytosol]
   Genes: SEED_fig_6666666_304750_peg_2591 or SEED_fig_6666666_304750_peg_483

32. Cadmium (Cd+2) ABC transporter (periplasm), EC 3.6.3.46
   ATP [cytosol] + Cadmium [cytosol] + H2O [cytosol] → ADP [cytosol] + H+ [cytosol] + Phosphate [cytosol] + Cadmium [periplasm]
   Genes: SEED_fig_6666666_304750_peg_1158

33. Cadmium (+2) transport in via permease (no H+)
   Cadmium [periplasm] → Cadmium [cytosol]

34. Cadmium (Cd+2) transport out via proton antiport (periplasm)
   Cadmium [cytosol] + H+ [periplasm] → H+ [cytosol] + Cadmium [periplasm]
   Genes: SEED_fig_6666666_304750_peg_1481 or SEED_fig_6666666_304750_peg_1966

35. Cobalt (Co+2) ABC transporter (periplasm)
   ATP [cytosol] + Co2+ [cytosol] + H2O [cytosol] → ADP [cytosol] + H+ [cytosol] + Phosphate [cytosol] + Co2+ [periplasm]
   Genes: SEED_fig_6666666_304750_peg_1158

36. Cobalt II transport via ABC system periplasm I
   ATP [cytosol] + H2O [cytosol] + Co2+ [periplasm] → ADP [cytosol] + Co2+ [cytosol] + H+ [cytosol] + Phosphate [cytosol]
   Genes: SEED_fig_6666666_304750_peg_2932

37. Cobalt (Co+2) transport out via proton antiport (periplasm)
   Co2+ [cytosol] + H+ [periplasm] → H+ [cytosol] + Co2+ [periplasm]
   Genes: SEED_fig_6666666_304750_peg_1481 or SEED_fig_6666666_304750_peg_1966

38. Potassium transport in via proton symport (periplasm)
   H+ [periplasm] + Potassium [periplasm] → H+ [cytosol] + Potassium [cytosol]
   Genes: SEED_fig_6666666_304750_peg_1243 or SEED_fig_6666666_304750_peg_2363 or (SEED_fig_6666666_304750_peg_1243 and SEED_fig_6666666_304750_peg_2302) or (SEED_fig_6666666_304750_peg_1243 and SEED_fig_6666666_304750_peg_2363) or (SEED_fig_6666666_304750_peg_2302 and SEED_fig_6666666_304750_peg_2363) or (SEED_fig_6666666_304750_peg_1243 and SEED_fig_6666666_304750_peg_2302 and SEED_fig_6666666_304750_peg_2363)

39. Potassium transport out via proton antiport (periplasm)
   Potassium [cytosol] + H+ [periplasm] → H+ [cytosol] + Potassium [periplasm]
   Genes: SEED_fig_6666666_304750_peg_1906 or SEED_fig_6666666_304750_peg_2028 or SEED_fig_6666666_304750_peg_2627 or SEED_fig_6666666_304750_peg_4047

40. Manganese (Mn+2) transport out via proton antiport (periplasm)
   Mn2+ [cytosol] + H+ [periplasm] → H+ [cytosol] + Mn2+ [periplasm]
   Genes: SEED_fig_6666666_304750_peg_1481 or SEED_fig_6666666_304750_peg_1966

41. Manganese Mn2 transport via ABC system periplasm, EC 3.6.3.35
   ATP [cytosol] + H2O [cytosol] + Mn2+ [periplasm] → ADP [cytosol] + H+ [cytosol] + Mn2+ [cytosol] + Phosphate [cytosol]
   Genes: SEED_fig_6666666_304750_peg_1060 and SEED_fig_6666666_304750_peg_2957

42. Nickle (Ni+2) ABC transporter (periplasm), EC 3.6.3.24
   ATP [cytosol] + H2O [cytosol] + Nickel [cytosol] → ADP [cytosol] + H+ [cytosol] + Phosphate [cytosol] + Nickel [periplasm]
   Genes: SEED_fig_6666666_304750_peg_1158

43. Nickel transport via ABC system (uptake, periplasm), EC 3.6.3.24
   ATP [cytosol] + H2O [cytosol] + Nickel [periplasm] → ADP [cytosol] + H+ [cytosol] + Nickel [cytosol] + Phosphate [cytosol]
   Genes: SEED_fig_6666666_304750_peg_2932 or SEED_fig_6666666_304750_peg_362 or SEED_fig_6666666_304750_peg_364 or (SEED_fig_6666666_304750_peg_2481 and SEED_fig_6666666_304750_peg_364)

44. Nickle (Ni+2) transport out via proton antiport (periplasm)
   Nickel [cytosol] + H+ [periplasm] → H+ [cytosol] + Nickel [periplasm]
   Genes: SEED_fig_6666666_304750_peg_1481 or SEED_fig_6666666_304750_peg_1966

45. Zinc (Zn+2) ABC transporter, efflux (periplasm), EC 3.6.3.5
   ATP [cytosol] + H2O [cytosol] + Zinc [cytosol] → ADP [cytosol] + H+ [cytosol] + Phosphate [cytosol] + Zinc [periplasm]
   Genes: SEED_fig_6666666_304750_peg_1158

46. Zinc (Zn+2) transport via ABC system (periplasm), EC 3.6.3.5
   ATP [cytosol] + H2O [cytosol] + Zinc [periplasm] → ADP [cytosol] + H+ [cytosol] + Phosphate [cytosol] + Zinc [cytosol]
   Genes: SEED_fig_6666666_304750_peg_1875 or (SEED_fig_6666666_304750_peg_1060 and SEED_fig_6666666_304750_peg_2957) or (SEED_fig_6666666_304750_peg_1874 and SEED_fig_6666666_304750_peg_1875) or (SEED_fig_6666666_304750_peg_2955 and SEED_fig_6666666_304750_peg_2956) or (SEED_fig_6666666_304750_peg_1874 and SEED_fig_6666666_304750_peg_1875 and SEED_fig_6666666_304750_peg_1876)

47. Zinc (Zn+2) transport out via proton antiport (periplasm)
   Zinc [cytosol] + H+ [periplasm] → H+ [cytosol] + Zinc [periplasm]
   Genes: SEED_fig_6666666_304750_peg_1481 or SEED_fig_6666666_304750_peg_1966

Genes: SEED_fig_6666666_304750_peg_2466, SEED_fig_6666666_304750_peg_3735, SEED_fig_6666666_304750_peg_27, SEED_fig_6666666_304750_peg_1158, SEED_fig_6666666_304750_peg_1481, SEED_fig_6666666_304750_peg_1966, SEED_fig_6666666_304750_peg_3047, SEED_fig_6666666_304750_peg_2932, SEED_fig_6666666_304750_peg_2060, SEED_fig_6666666_304750_peg_4183, SEED_fig_6666666_304750_peg_1871, SEED_fig_6666666_304750_peg_247, SEED_fig_6666666_304750_peg_3518, SEED_fig_6666666_304750_peg_483, SEED_fig_6666666_304750_peg_3517, SEED_fig_6666666_304750_peg_1454, SEED_fig_6666666_304750_peg_1456, SEED_fig_6666666_304750_peg_3186, SEED_fig_6666666_304750_peg_3187, SEED_fig_6666666_304750_peg_3189, SEED_fig_6666666_304750_peg_850, SEED_fig_6666666_304750_peg_803, SEED_fig_6666666_304750_peg_3753, SEED_fig_6666666_304750_peg_948, SEED_fig_6666666_304750_peg_1243, SEED_fig_6666666_304750_peg_2363, SEED_fig_6666666_304750_peg_2302, SEED_fig_6666666_304750_peg_1906, SEED_fig_6666666_304750_peg_2028, SEED_fig_6666666_304750_peg_2627, SEED_fig_6666666_304750_peg_4047, SEED_fig_6666666_304750_peg_1610, SEED_fig_6666666_304750_peg_1060, SEED_fig_6666666_304750_peg_2957, SEED_fig_6666666_304750_peg_2591, SEED_fig_6666666_304750_peg_2926, SEED_fig_6666666_304750_peg_2927, SEED_fig_6666666_304750_peg_2928, SEED_fig_6666666_304750_peg_3992, SEED_fig_6666666_304750_peg_1331, SEED_fig_6666666_304750_peg_1850, SEED_fig_6666666_304750_peg_845, SEED_fig_6666666_304750_peg_362, SEED_fig_6666666_304750_peg_364, SEED_fig_6666666_304750_peg_2481, SEED_fig_6666666_304750_peg_3237, SEED_fig_6666666_304750_peg_3240, SEED_fig_6666666_304750_peg_3241, SEED_fig_6666666_304750_peg_3242, SEED_fig_6666666_304750_peg_2229, SEED_fig_6666666_304750_peg_2231, SEED_fig_6666666_304750_peg_2233, SEED_fig_6666666_304750_peg_3051, SEED_fig_6666666_304750_peg_1875, SEED_fig_6666666_304750_peg_1874, SEED_fig_6666666_304750_peg_2955, SEED_fig_6666666_304750_peg_2956, SEED_fig_6666666_304750_peg_1876

Subsystem: Inorganic Ion Transport and Metabolism